Path2Models BMID000000141349: Reactions with no subsystem (part 3 of 5)
Organism: Clostridium acetobutylicum DSM 1731
692 reactions and 427 genes.

291. MNXR64021_i, EC 1.1.1.100
   H(+) + a cis-delta11-3-oxo-C30:1-[acp] + NADPH <-> a cis-delta11-3-hydroxyC30:1-[acp] + NADP(+)  (intracellular)
   Genes: MetaCyc_GIVN_3583_MONOMER

292. MNXR64012_i, EC 1.1.1.100
   H(+) + a cis-delta19-3-oxo-C38:1-[acp] + NADPH <-> a cis-delta19-3-hydroxyC38:1-[acp] + NADP(+)  (intracellular)
   Genes: MetaCyc_GIVN_3583_MONOMER

293. MNXR64031_i, EC 1.1.1.100
   H(+) + a cis,cis-delta13,25-3-oxo-C44:2-[acp] + NADPH <-> a cis,cis-delta13,25-3-hydroxyC44:2-[acp] + NADP(+)  (intracellular)
   Genes: MetaCyc_GIVN_3583_MONOMER

294. MNXR23892_i, EC 1.1.1.100
   H(+) + a 3-oxo-cis-vaccenoyl-[acp] + NADPH <-> a (R)-3-hydroxy-cis-vaccenoyl-[acp] + NADP(+)  (intracellular)
   Genes: MetaCyc_GIVN_3583_MONOMER

295. MNXR23893_i, EC 4.2.1.59
   a (R)-3-hydroxy-cis-vaccenoyl-[acp] <-> a cis-vaccen-2-enoyl-[acp] + H2O  (intracellular)

296. MNXR20965_i, EC 1.1.1.100
   H(+) + a 3-oxo-cis-Δ7-tetradecenoyl-[acp] + NADPH <-> a 3R-hydroxy cis Δ7-tetradecenoyl-[acp] + NADP(+)  (intracellular)
   Genes: MetaCyc_GIVN_3583_MONOMER

297. MNXR20966_i, EC 4.2.1.59
   a 3R-hydroxy cis Δ7-tetradecenoyl-[acp] <-> a trans-Δ3-cis-Δ7-tetradecenoyl-[acp] + H2O  (intracellular)

298. MNXR64085_i, EC 1.1.1.100
   H(+) + a cis,cis-delta11,29-3-oxo-C48:2-[acp] + NADPH <-> a cis,cis-delta11,29-3-hydroxy C48:2-[acp] + NADP(+)  (intracellular)
   Genes: MetaCyc_GIVN_3583_MONOMER

299. MNXR64074_i, EC 1.1.1.100
   H(+) + a cis,cis-delta21,39-3-oxo-C58:2-[acp] + NADPH <-> a cis,cis-delta21,39-3-hydroxyC58:2-[acp] + NADP(+)  (intracellular)
   Genes: MetaCyc_GIVN_3583_MONOMER

300. MNXR64040_i, EC 1.1.1.100
   H(+) + a cis,cis-delta7,19-3-oxo-C38:2-[acp] + NADPH <-> a cis,cis-delta7,19-3-hydroxyC38:2-[acp] + NADP(+)  (intracellular)
   Genes: MetaCyc_GIVN_3583_MONOMER

301. MNXR21510_i, EC 1.1.1.100
   H(+) + a 3-oxo-pimelyl-[acp] methyl ester + NADPH <-> a 3R-hydroxypimelyl-[acp] methyl ester + NADP(+)  (intracellular)
   Genes: MetaCyc_GIVN_3583_MONOMER

302. MNXR64091_i, EC 1.1.1.100
   H(+) + a cis,cis-delta19,31-3-oxo-C50:2-[acp] + NADPH <-> a cis,cis-delta19,31-3-hydroxyC50:2-[acp] + NADP(+)  (intracellular)
   Genes: MetaCyc_GIVN_3583_MONOMER

303. MNXR64024_i, EC 1.1.1.100
   H(+) + a cis,cis-delta5,23-3-oxo-C42:2-[acp] + NADPH <-> a cis,cis-delta5,23-3-hydroxyC42:2-[acp] + NADP(+)  (intracellular)
   Genes: MetaCyc_GIVN_3583_MONOMER

304. MNXR64017_i, EC 1.1.1.100
   H(+) + a cis,cis-delta15,33-3-oxo-C52:2-[acp] + NADPH <-> a cis,cis-delta15,33-3-hydroxy C52:2-[acp] + NADP(+)  (intracellular)
   Genes: MetaCyc_GIVN_3583_MONOMER

305. MNXR64056_i, EC 1.1.1.100
   H(+) + a cis,cis-delta7,25-3-oxo-C44:2-[acp] + NADPH <-> a cis,cis-delta7,25-3-hydroxyC44:2-[acp] + NADP(+)  (intracellular)
   Genes: MetaCyc_GIVN_3583_MONOMER

306. MNXR62742_i, EC 1.1.1.100
   H(+) + NADPH + a 3-oxo-docosapentaenoyl [acp] <-> NADP(+) + 3R-hydroxy-docosapentaenoyl [acp]  (intracellular)
   Genes: MetaCyc_GIVN_3583_MONOMER

307. MNXR20969_i, EC 1.1.1.100
   H(+) + a 3-oxo-cis-Δ9-hexadecenoyl-[acp] + NADPH <-> a 3R-hydroxy cis Δ9-hexadecenoyl-[acp] + NADP(+)  (intracellular)
   Genes: MetaCyc_GIVN_3583_MONOMER

308. MNXR20970_i, EC 4.2.1.59
   a 3R-hydroxy cis Δ9-hexadecenoyl-[acp] <-> a trans-Δ3-cis-Δ9-hexadecenoyl-[acp] + H2O  (intracellular)

309. MNXR64086_i, EC 1.1.1.100
   H(+) + a cis-delta17-3-oxo-C36:1-[acp] + NADPH <-> a cis-delta17-3-hydroxyC36:1-[acp] + NADP(+)  (intracellular)
   Genes: MetaCyc_GIVN_3583_MONOMER

310. MNXR62733_i, EC 1.1.1.100
   H(+) + NADPH + 3-oxo-eicosatrienoyl-CoA <-> NADP(+) + 3-hydroxy-eicosatrienoyl-CoA  (intracellular)
   Genes: MetaCyc_GIVN_3583_MONOMER

311. MNXR23861_i, EC 1.1.1.100
   H(+) + NADPH + an acetoacetyl-[acp] <-> NADP(+) + a (R)-3-hydroxybutanoyl-[acp]  (intracellular)
   Genes: MetaCyc_GIVN_3583_MONOMER

312. MNXR20006_i, EC 4.2.1.59
   H2O + a crotonyl-[acp] <-> a (R)-3-hydroxybutanoyl-[acp]  (intracellular)

313. O3-Acetyl-L-serine acetate-lyase (adding hydrogen sulfide), EC 2.5.1.47
   2 H(+) + acetate + L-selenocysteine zwitterion <-> H(+) + O-acetyl-L-serine zwitterion + hydrogen selenide  (intracellular)
   Genes: MetaCyc_GIVN_988_MONOMER or MetaCyc_GIVN_2306_MONOMER

314. O3-acetyl-L-serine:thiosulfate 2-amino-2-carboxyethyltransferase (reducing, L-cysteine-forming), EC 2.5.1.47, 2.5.1.49, 4.2.99.8
   H(+) + thioredoxin + trioxidosulfanidosulfate(1-) + O-acetyl-L-serine zwitterion <-> thioredoxin disulfide + acetate + L-cysteine zwitterion + HSO(3)(-)  (intracellular)
   Genes: SMB_RS04895 or cysK or SMB_RS00555 or SMB_RS14260

315. MNXR36842_i, EC 3.1.1.72
   H2O + acetylxylan <-> acetate + xylan  (intracellular)
   Genes: MetaCyc_GIVN_589_MONOMER

316. MNXR37949_i, EC 3.2.1.177
   H2O + xylan <-> alpha-D-xylose  (intracellular)
   Genes: MetaCyc_GIVN_1148_MONOMER

317. MNXR22119_i, EC 3.2.1.177
   beta-D-glucose + alpha-D-xylose <-> isoprimeverose + H2O  (intracellular)
   Genes: MetaCyc_GIVN_1148_MONOMER

318. MNXR32316_i, EC 2.1.1.152
   H(+) + S-adenosyl-L-homocysteine + acetate + precorrin-6A <-> precorrin-5(8-) + S-adenosyl-L-methionine + H2O  (intracellular)
   Genes: MetaCyc_GIVN_1447_MONOMER

319. RXN-13826
   precorrin-7: C44H52N4O14 + S-adenosyl-L-methionine <-> precorrin-8X(7-) + S-adenosyl-L-homocysteine + 2 H(+)  (intracellular)

320. MNXR57541_i, EC 2.1.1.221
   H(+) + S-adenosyl-L-homocysteine + N1-methylguanine9 in tRNA <-> guanine9 in tRNA + S-adenosyl-L-methionine  (intracellular)
   Genes: MetaCyc_GIVN_1825_MONOMER

321. MNXR57540_i, EC 2.1.1.228
   H(+) + S-adenosyl-L-homocysteine + N1-methylguanine37 in tRNA <-> guanine37 in tRNA + S-adenosyl-L-methionine  (intracellular)
   Genes: MetaCyc_GIVN_1825_MONOMER

322. S-Adenosyl-L-methionine:unsaturated-phospholipid methyltransferase (cyclizing), EC 2.1.1.79
   H(+) + S-adenosyl-L-homocysteine + a phospholipid cyclopropane fatty acid <-> a phospholipid olefinic fatty acid + S-adenosyl-L-methionine  (intracellular)
   Genes: MetaCyc_GIVN_934_MONOMER

323. S-adenosyl-L-methionine:fluoride adenosyltransferase, EC 2.5.1.63
   5'-deoxy-5'-fluoroadenosine + L-methionine zwitterion <-> S-adenosyl-L-methionine + fluoride  (intracellular)

324. MNXR61934_i, EC 3.1.1.6
   H2O + 13-[O(2')-β-D-glucopyranosyl-β-D-glucopyranosyloxy]docosanoate O(6'')-acetate <-> H(+) + acetate + 13-[O(2')-β-D-glucopyranosyl-β-D-glucopyranosyloxy]docosanoate  (intracellular)
   Genes: MetaCyc_GIVN_3023_MONOMER

325. RXN-13889
   a sophorosyloxyfatty acid 6',6''-diacetate: + H2O <-> a sophorosyloxyfatty acid O(6'')-acetate: + acetate + H(+)  (intracellular)
   Genes: MetaCyc_GIVN_3023_MONOMER

326. MNXR61935_i, EC 3.1.1.6
   H2O + 13-sophorosyloxydocosanoate 6',6''-diacetate <-> H(+) + acetate + 13-[O(2')-β-D-glucopyranosyl-β-D-glucopyranosyloxy]docosanoate O(6'')-acetate  (intracellular)

327. RXN-13890
   a sophorosyloxyfatty acid O(6'')-acetate: + H2O <-> a sophorosyloxyfatty acid: + acetate + H(+)  (intracellular)
   Genes: MetaCyc_GIVN_3023_MONOMER

328. Acetic-ester acetylhydrolase, EC 3.1.1.6
   H2O + acetyl ester <-> H(+) + acetate + a primary alcohol  (intracellular)
   Genes: MetaCyc_GIVN_3023_MONOMER

329. MNXR63926_i, EC 1.11.1.15
   thioredoxin + alkyl hydroperoxide <-> thioredoxin disulfide + H2O + a primary alcohol  (intracellular)
   Genes: MetaCyc_GIVN_3425_MONOMER

330. phosphate-monoester phosphohydrolase, EC 3.1.3.1, 3.1.3.2
   a primary alcohol + phosphate <-> phosphate monoester (0) + H2O  (intracellular)
   Genes: MetaCyc_GIVN_1504_MONOMER or MetaCyc_GIVN_2508_MONOMER

331. MNXR61474_i, EC 1.8.4.12
   thioredoxin + a protein-L-methionine-(R)-S-oxide <-> thioredoxin disulfide + H2O + L-methionine zwitterion  (intracellular)
   Genes: MetaCyc_GIVN_1619_MONOMER

332. MNXR2930_i, EC 2.1.1.10
   H(+) + 2 L-methionine zwitterion <-> S-methyl-L-methionine zwitterion + homocysteine zwitterion  (intracellular)
   Genes: MetaCyc_GIVN_338_MONOMER or MetaCyc_GIVN_3468_MONOMER

333. Cystathionine L-homocysteine-lyase (deaminating), EC 4.4.1.8
   H2O + cystathionine <-> homocysteine zwitterion + NH4(+) + pyruvate  (intracellular)
   Genes: SMB_RS02170 or SMB_RS04890 or SMB_RS15215

334. MNXR21402_i
   N-acetylmuramoyl-L-alanyl-D-isoglutaminyl-N-(β-D-asparatyl)-L-lysyl-D-alanine-diphosphoundecaprenyl-N-acetylglucosamine + NH4(+) <-> N-acetylmuramoyl-L-alanyl-D-isoglutaminyl-N-(β-D-asparaginyl)-L-lysyl-D-alanine-diphosphoundecaprenyl-N-acetylglucosamine + H2O  (intracellular)

335. MNXR62355_i, EC 2.4.1.129
   H(+) + a peptidoglycan dimer (tetrapeptide) + Undecaprenyl diphosphate <-> 2 N-acetylmuramoyl-L-alanyl-D-isoglutaminyl-N-(β-D-asparaginyl)-L-lysyl-D-alanine-diphosphoundecaprenyl-N-acetylglucosamine  (intracellular)

336. MNXR21404_i
   H(+) + N-acetylmuramoyl-L-alanyl-D-glutamyl-L-lysyl-D-alanine-diphosphoundecaprenyl-N-acetylglucosamine + NH4(+) <-> H(+) + N-acetylmuramoyl-L-alanyl-D-isoglutaminyl-L-lysyl-D-alanyl-diphosphoundecaprenyl-N-acetylglucosamine + H2O  (intracellular)

337. MNXR21403_i, EC 6.3.1.12
   H(+) + N-acetylmuramoyl-L-alanyl-D-isoglutaminyl-N-(β-D-asparatyl)-L-lysyl-D-alanine-diphosphoundecaprenyl-N-acetylglucosamine + ADP + phosphate <-> N-acetylmuramoyl-L-alanyl-D-isoglutaminyl-L-lysyl-D-alanyl-diphosphoundecaprenyl-N-acetylglucosamine + ATP + D-aspartate(1-)  (intracellular)

338. MNXR21397_i, EC 6.3.1.-
   H(+) + diphosphate(3-) + N-acetylmuramoyl-L-alanyl-D-isoglutaminyl-N-(β-D-asparaginyl)-L-lysyl-D-alanyl-D-alanine-diphosphoundecaprenyl-N-acetylglucosamine + AMP <-> N-acetylmuramoyl-L-alanyl-D-isoglutaminyl-N-(β-D-asparatyl)-L-lysyl-D-alanyl-D-alanine-diphosphoundecaprenyl-N-acetylglucosamine + NH4(+) + ATP  (intracellular)
   Genes: MetaCyc_GIVN_2314_MONOMER or MetaCyc_GIVN_2320_MONOMER

339. MNXR37249_i, EC 3.5.4.8
   H2O + 4-aminoimidazole <-> 2 H(+) + NH4(+) + 4-imidazolone  (intracellular)

340. MNXR37275_i, EC 3.5.2.-
   H(+) + H2O + 4-imidazolone <-> N-formimidoylglycine zwitterion  (intracellular)

341. pyridoxal 5'-phosphate synthase (glutamine hydrolyzing), EC 4.3.3.6
   H(+) + pyridoxal 5'-phosphate + 4 H2O + phosphate <-> NH4(+) + D-glyceraldehyde 3-phosphate + D-ribose 5-phosphate  (intracellular)
   Genes: MetaCyc_GIVN_648_MONOMER

342. pyridoxal 5'-phosphate synthase (glutamine hydrolyzing), EC 4.3.3.6
   H(+) + pyridoxal 5'-phosphate + 3 H2O + L-glutamate + phosphate <-> L-glutamine zwitterion + D-glyceraldehyde 3-phosphate + D-ribose 5-phosphate  (intracellular)
   Genes: MetaCyc_GIVN_648_MONOMER

343. MNXR63001_i
   L-glutamate + N-acetylglutaminylglutamine amide <-> L-glutamine zwitterion + N-acetylglutaminylglutamine  (intracellular)
   Genes: MetaCyc_GIVN_649_MONOMER or MetaCyc_GIVN_1831_MONOMER

344. MNXR61902_i, EC 3.5.1.44
   H2O + a [protein]-L-glutamine <-> NH4(+) + peptidyl-glutamate  (intracellular)
   Genes: MetaCyc_GIVN_2294_MONOMER

345. MNXR37222_i, EC 2.5.1.61
   4 H(+) + H2O + 4 porphobilinogen(1-) <-> 4 H(+) + 4 NH4(+) + hydroxymethylbilane  (intracellular)
   Genes: MetaCyc_GIVN_107_MONOMER

346. Monocarboxylic acid amide amidohydrolase, EC 3.5.1.4
   H2O + monocarboxylic acid amide <-> H(+) + NH4(+) + fatty acid anion  (intracellular)
   Genes: MetaCyc_GIVN_1595_MONOMER or MetaCyc_GIVN_1697_MONOMER or MetaCyc_GIVN_1845_MONOMER or MetaCyc_GIVN_2928_MONOMER or MetaCyc_GIVN_3198_MONOMER or MetaCyc_GIVN_3470_MONOMER or MetaCyc_GIVN_3586_MONOMER

347. Acid:protein ligase (AMP-forming), EC 6.2.1.19
   ATP + fatty acid anion + protein polypeptide chain <-> diphosphate(3-) + AMP + an acyl-protein thioester  (intracellular)
   Genes: MetaCyc_GIVN_2360_MONOMER

348. MNXR63394_i, EC 2.5.1.-
   diphosphate(3-) + diprenylphlorisobutyrophenone <-> 4-prenylphlorisobutyrophenone + Dimethylallyl diphosphate  (intracellular)
   Genes: MetaCyc_GIVN_856_MONOMER

349. MNXR63391_i, EC 2.5.1.-
   diphosphate(3-) + diprenylphlorisovalerophenone <-> 4-prenylphlorisovalerophenone + Dimethylallyl diphosphate  (intracellular)
   Genes: MetaCyc_GIVN_856_MONOMER

350. MNXR63392_i, EC 2.5.1.-
   Dimethylallyl diphosphate + 3-methyl-1-(2,4,6-trihydroxyphenyl)butan-1-one <-> H(+) + 4-prenylphlorisovalerophenone + diphosphate(3-)  (intracellular)
   Genes: MetaCyc_GIVN_856_MONOMER

351. GTP:GTP guanylyltransferase, EC 2.7.7.65
   2 diphosphate(3-) + c-di-GMP(2-) <-> 2 GTP  (intracellular)
   Genes: MetaCyc_GIVN_874_MONOMER or MetaCyc_GIVN_1635_MONOMER or MetaCyc_GIVN_1637_MONOMER

352. MNXR62071_i, EC 2.7.7.19
   ATP + messenger RNA <-> diphosphate(3-) + messenger RNA  (intracellular)
   Genes: MetaCyc_GIVN_358_MONOMER or MetaCyc_GIVN_809_MONOMER

353. Deoxynucleoside triphosphate:DNA deoxynucleotidyltransferase, EC 2.7.7.31, 2.7.7.49, 2.7.7.7
   2'-deoxyribonucleoside triphosphate + DNA <-> diphosphate(3-) + DNA  (intracellular)
   Genes: MetaCyc_GIVN_2_MONOMER or MetaCyc_GIVN_138_MONOMER or MetaCyc_GIVN_347_MONOMER or MetaCyc_GIVN_566_MONOMER or MetaCyc_GIVN_794_MONOMER or MetaCyc_GIVN_1161_MONOMER or MetaCyc_GIVN_1289_MONOMER or MetaCyc_GIVN_1339_MONOMER or MetaCyc_GIVN_3563_MONOMER or MetaCyc_GIVN_3635_MONOMER

354. MNXR61738_i, EC 3.2.2.21
   DNA + an alkylated nucleobase <-> an alkylated DNA + H2O  (intracellular)
   Genes: MetaCyc_GIVN_3075_MONOMER

355. MNXR61655_i, EC 3.1.26.4
   H2O + a RNA-DNA hybrid <-> DNA + a nucleoside monophosphate  (intracellular)
   Genes: MetaCyc_GIVN_1829_MONOMER or MetaCyc_GIVN_2628_MONOMER

356. MNXR61637_i, EC 3.1.11.6
   H2O + single-stranded DNA <-> a single-stranded oligodeoxyribonucleotide + a nucleoside monophosphate  (intracellular)
   Genes: MetaCyc_GIVN_2153_MONOMER or MetaCyc_GIVN_2154_MONOMER

357. 5'-ribonucleotide phosphohydrolase, EC 3.1.3.31, 3.1.3.5
   H2O + a nucleoside monophosphate <-> ribonucleoside + phosphate  (intracellular)
   Genes: MetaCyc_GIVN_2036_MONOMER

358. MNXR61640_i, EC 3.1.13.5
   a nucleoside monophosphate + polynucleotide <-> a tRNA precursor  (intracellular)
   Genes: MetaCyc_GIVN_1979_MONOMER

359. MNXR24844_i, EC 2.7.7.72
   ATP + a tRNA precursor + 2 CTP(3-) <-> 3 diphosphate(3-) + a tRNA containing a 3' CCA end  (intracellular)
   Genes: MetaCyc_GIVN_2134_MONOMER

360. MNXR3900_i, EC 3.6.1.-
   H2O + dATP <-> H(+) + diphosphate(3-) + dAMP  (intracellular)
   Genes: MetaCyc_GIVN_2345_MONOMER

361. MNXR63849_i, EC 2.7.7.43
   H(+) + diphosphate(3-) + CMP-N-acetyl-beta-neuraminate <-> CTP(3-) + N-acetylneuraminate  (intracellular)

362. MNXR62044_i, EC 2.5.1.56
   H2O + N-acetyl-alpha-D-mannosamine + phosphoenolpyruvate <-> phosphate + N-acetylneuraminate  (intracellular)
   Genes: MetaCyc_GIVN_2258_MONOMER

363. MNXR61700_i, EC 3.2.1.18
   H2O + a sialyloligosaccharide <-> an oligosaccharide + N-acetylneuraminate  (intracellular)
   Genes: MetaCyc_GIVN_976_MONOMER

364. MNXR62832_i, EC 3.1.1.53
   H2O + N-acetyl-9-O-acetylneuraminate <-> H(+) + acetate + N-acetylneuraminate  (intracellular)
   Genes: MetaCyc_GIVN_976_MONOMER

365. MNXR62831_i, EC 3.1.1.53
   H2O + N-acetyl-4-O-acetylneuraminate <-> H(+) + acetate + N-acetylneuraminate  (intracellular)

366. MNXR9881_i, EC 3.6.1.5
   2 H2O + CTP(3-) <-> H(+) + 2 H(+) + CMP + 2 phosphate  (intracellular)

367. MNXR24363_i
   H2O + dCTP(3-) + an oxidized flavodoxin <-> a reduced flavodoxin + CTP(3-)  (intracellular)

368. MNXR24366_i
   H2O + dGTP(3-) + an oxidized flavodoxin <-> a reduced flavodoxin + GTP  (intracellular)

369. MNXR24365_i
   H2O + dATP + an oxidized flavodoxin <-> ATP + a reduced flavodoxin  (intracellular)

370. MNXR62120_i
   H2O + 2'-deoxyribonucleoside triphosphate + an oxidized flavodoxin <-> a reduced flavodoxin + ribonucleoside triphosphate  (intracellular)
   Genes: MetaCyc_GIVN_530_MONOMER or MetaCyc_GIVN_1275_MONOMER

371. MNXR24364_i
   H2O + an oxidized flavodoxin + dUTP(3-) <-> UTP (3-) + a reduced flavodoxin  (intracellular)

372. MNXR14429_i, EC 3.1.3.2, 3.6.1.29, 3.6.1.5
   H(+) + 2 H(+) + UMP(2-) + 2 phosphate <-> UTP (3-) + 2 H2O  (intracellular)

373. ATP:nucleoside-diphosphate phosphotransferase, EC 2.7.4.6
   H(+) + ATP + ribonucleoside diphosphate <-> ribonucleoside triphosphate + ADP  (intracellular)
   Genes: MetaCyc_GIVN_1058_MONOMER

374. MNXR14612_i, EC 2.7.7.48, 2.7.7.6
   diphosphate(3-) + RNA <-> RNA + ribonucleoside triphosphate  (intracellular)
   Genes: MetaCyc_GIVN_3210_MONOMER or MetaCyc_GIVN_3247_MONOMER or MetaCyc_GIVN_3248_MONOMER

375. MNXR17217_i, EC 2.7.7.56, 2.7.7.8
   RNA + ribonucleoside diphosphate <-> RNA + phosphate  (intracellular)
   Genes: MetaCyc_GIVN_1875_MONOMER or MetaCyc_GIVN_3537_MONOMER or MetaCyc_GIVN_2134_MONOMER

376. MNXR61660_i, EC 3.1.27.1, 3.1.27.5
   RNA + H2O <-> a 3' phosphooligonucleotide + nucleoside 3'-phosphate  (intracellular)
   Genes: MetaCyc_GIVN_770_MONOMER or MetaCyc_GIVN_899_MONOMER or MetaCyc_GIVN_1653_MONOMER

377. Nucleoside-2',3'-cyclic-phosphate 3'-nucleotidohydrolase, EC 3.1.4.16
   H2O + a nucleoside 2',3'-cyclic phosphate <-> H(+) + nucleoside 3'-phosphate  (intracellular)
   Genes: MetaCyc_GIVN_402_MONOMER

378. MNXR20176_i, EC 6.3.4.15
   a biotinylated [BCCP monomer] + diphosphate(3-) + AMP <-> a [biotin-carboxyl-carrier protein monomer] + ATP + biotin  (intracellular)
   Genes: MetaCyc_GIVN_239_MONOMER or MetaCyc_GIVN_643_MONOMER

379. MNXR24126_i
   diphosphate(3-) + AMP + a tRNA 2-thiouridine34 + a [TusE sulfur carrier protein]-L-cysteine <-> a tRNA uridine34 + a [TusE sulfur carrier protein]-S-sulfanylcysteine + ATP  (intracellular)
   Genes: MetaCyc_GIVN_2304_MONOMER

380. MNXR63945_i, EC 3.1.7.2
   H(+) + diphosphate(3-) + GTP <-> H(+) + guanosine 3'-diphosphate 5'-triphosphate + H2O  (intracellular)
   Genes: MetaCyc_GIVN_2345_MONOMER

381. diphosphate phosphohydrolase, EC 3.6.1.1
   H(+) + 2 phosphate <-> diphosphate(3-) + H2O  (intracellular)
   Genes: MetaCyc_GIVN_3966_MONOMER or MetaCyc_GIVN_2209_MONOMER

382. MNXR55232_i
   2-Amino-4-hydroxy-6-hydroxymethyl-7,8-dihydropteridine diphosphate + 4-(β-D-ribofuranosyl)aminobenzene-5'-phosphate <-> 2 H(+) + diphosphate(3-) + 7,8-H2pterin-6-yl-methyl-4-(β-D-ribofuranosyl)aminobenzene 5'-phosphate  (intracellular)
   Genes: MetaCyc_GIVN_3032_MONOMER

383. MNXR63935_i, EC 2.5.1.75
   Dimethylallyl diphosphate + polynucleotide <-> diphosphate(3-) + a tRNA containing N6-dimethylallyladenosine  (intracellular)
   Genes: MetaCyc_GIVN_1902_MONOMER

384. MNXR22341_i, EC 6.2.1.3
   diphosphate(3-) + AMP + 3-[(3aS,4S,7aS)-7a-methyl-1,5-dioxo-octahydro-1H-inden-4-yl]propanoyl-CoA <-> CoA + ATP + 9,17-dioxo-1,2,3,4,10,19-hexanorandrostan-5-oate  (intracellular)

385. 8-oxo-dGTP diphosphohydrolase, EC 3.6.1.55
   H(+) + H2O + 8-oxo-dGTP <-> 2 H(+) + diphosphate(3-) + 8-oxo-dGMP  (intracellular)
   Genes: MetaCyc_GIVN_2930_MONOMER

386. MNXR9934_i, EC 3.5.4.25, 3.6.1.-, 3.6.1.19, 3.6.1.55, 3.6.1.56
   H2O + 8-oxo-GTP <-> H(+) + diphosphate(3-) + 8-oxo-GMP  (intracellular)

387. MNXR37944_i, EC 3.1.13.1
   a tRNA precursor with a 5' extension and a long 3' trailer <-> a tRNA precursor with a 5' extension + a nucleoside monophosphate  (intracellular)
   Genes: MetaCyc_GIVN_770_MONOMER

388. MNXR37999_i, EC 2.7.7.56
   ribonucleoside diphosphate + a tRNA precursor with a 5' extension <-> a tRNA precursor with a 5' extension and a short 3' extension + phosphate  (intracellular)
   Genes: MetaCyc_GIVN_2134_MONOMER

389. MNXR19665_i, EC 3.1.26.5
   a tRNA precursor with a 5' extension and a short 3' extension <-> a single-stranded RNA + a tRNA precursor with a short 3' extension  (intracellular)
   Genes: MetaCyc_GIVN_770_MONOMER or MetaCyc_GIVN_899_MONOMER or MetaCyc_GIVN_1653_MONOMER or MetaCyc_GIVN_3871_MONOMER

390. MNXR24308_i, EC 3.1.26.5
   a tRNA precursor with a 5' extension <-> a single-stranded RNA + an uncharged tRNA  (intracellular)
   Genes: MetaCyc_GIVN_770_MONOMER or MetaCyc_GIVN_899_MONOMER or MetaCyc_GIVN_1653_MONOMER or MetaCyc_GIVN_3871_MONOMER

391. MNXR19663_i, EC 3.1.26.3
   RNase III mRNA processing substrate <-> RNase III processing product mRNA + 2 a single-stranded RNA  (intracellular)
   Genes: MetaCyc_GIVN_770_MONOMER or MetaCyc_GIVN_899_MONOMER or MetaCyc_GIVN_1653_MONOMER or MetaCyc_GIVN_1815_MONOMER

392. MNXR24321_i, EC 3.1.26.12
   RNase E mRNA processing substrate <-> RNase E processing product mRNA + a single-stranded RNA  (intracellular)
   Genes: MetaCyc_GIVN_770_MONOMER or MetaCyc_GIVN_899_MONOMER or MetaCyc_GIVN_1653_MONOMER

393. MNXR19661_i, EC 3.1.26.12
   RNase E degradation substrate mRNA <-> a single-stranded RNA  (intracellular)
   Genes: MetaCyc_GIVN_770_MONOMER or MetaCyc_GIVN_899_MONOMER or MetaCyc_GIVN_1653_MONOMER

394. MNXR24322_i, EC 3.1.26.12
   5S rRNA + 2 a single-stranded RNA <-> 9S rRNA  (intracellular)
   Genes: MetaCyc_GIVN_770_MONOMER or MetaCyc_GIVN_899_MONOMER or MetaCyc_GIVN_1653_MONOMER

395. MNXR24323_i, EC 3.1.26.12
   RNase G degradation substrate mRNA <-> 2 a single-stranded RNA  (intracellular)
   Genes: MetaCyc_GIVN_770_MONOMER or MetaCyc_GIVN_899_MONOMER or MetaCyc_GIVN_1653_MONOMER

396. MNXR38000_i, EC 2.7.7.56
   ribonucleoside diphosphate + an uncharged tRNA <-> a tRNA precursor with a short 3' extension + phosphate  (intracellular)
   Genes: MetaCyc_GIVN_2134_MONOMER

397. MNXR38002_i, EC 3.1.13.5
   a tRNA precursor with a short 3' extension <-> an uncharged tRNA + a nucleoside monophosphate  (intracellular)
   Genes: MetaCyc_GIVN_1979_MONOMER

398. MNXR38001_i, EC 3.1.13.5
   a tRNA precursor with a 5' extension and a short 3' extension <-> a tRNA precursor with a 5' extension + a nucleoside monophosphate  (intracellular)
   Genes: MetaCyc_GIVN_1979_MONOMER

399. MNXR37998_i, EC 3.1.13.1
   a tRNA precursor with a 5' extension and a long 3' trailer <-> a tRNA precursor with a 5' extension and a short 3' extension + a nucleoside monophosphate  (intracellular)
   Genes: MetaCyc_GIVN_770_MONOMER or MetaCyc_GIVN_899_MONOMER or MetaCyc_GIVN_1653_MONOMER

400. MNXR24313_i, EC 3.1.26.12
   a polycistronic tRNA precursor <-> a tRNA precursor with a 5' extension and a short 3' extension + a polycistronic tRNA precursor  (intracellular)
   Genes: MetaCyc_GIVN_770_MONOMER or MetaCyc_GIVN_899_MONOMER or MetaCyc_GIVN_1653_MONOMER

401. MNXR24306_i, EC 3.1.26.12
   a polycistronic tRNA precursor <-> a polycistronic tRNA precursor + a tRNA precursor with a 5' extension and a long 3' trailer  (intracellular)
   Genes: MetaCyc_GIVN_770_MONOMER or MetaCyc_GIVN_899_MONOMER or MetaCyc_GIVN_1653_MONOMER

402. MNXR36848_i, EC 3.1.13.1
   a nucleoside monophosphate <-> RNase II degradation substrate mRNA  (intracellular)
   Genes: MetaCyc_GIVN_770_MONOMER or MetaCyc_GIVN_899_MONOMER or MetaCyc_GIVN_1653_MONOMER

403. Acyl-CoA hydrolase, EC 3.1.2.18, 3.1.2.19, 3.1.2.20
   H2O + acyl-CoA <-> H(+) + CoA + fatty acid anion  (intracellular)
   Genes: MetaCyc_GIVN_2697_MONOMER or MetaCyc_GIVN_3130_MONOMER or MetaCyc_GIVN_3527_MONOMER

404. MNXR63417_i, EC 3.1.2.14
   H2O + acyl-[acyl-carrier protein] <-> fatty acid anion + holo-[acyl-carrier protein]  (intracellular)
   Genes: MetaCyc_GIVN_3723_MONOMER

405. Acyl phosphate phosphohydrolase, EC 3.6.1.7
   H(+) + fatty acid anion + phosphate <-> acyl monophosphate + H2O  (intracellular)
   Genes: MetaCyc_GIVN_2932_MONOMER

406. MNXR64047_i, EC 2.3.1.41
   a cis-delta13-C32:1-[acp] + a malonyl-[acp] <-> a cis-delta15-3-oxo-C34:1-[acp] + CO(2) + holo-[acyl-carrier protein]  (intracellular)

407. MNXR64034_i, EC 2.3.1.41
   a cis-delta11-C30:1-[acp] + a malonyl-[acp] <-> a cis-delta13-3-oxo-C32:1-[acp] + CO(2) + holo-[acyl-carrier protein]  (intracellular)

408. MNXR64045_i, EC 2.3.1.41
   a cis-delta5-C24:1-[acp] + a malonyl-[acp] <-> a cis-delta7-3-oxo-C26:1-[acp] + CO(2) + holo-[acyl-carrier protein]  (intracellular)

409. MNXR64020_i, EC 2.3.1.41
   a cis-delta11-3-oxo-C30:1-[acp] + CO(2) + holo-[acyl-carrier protein] <-> a cis-delta9-C28:1-[acp] + a malonyl-[acp]  (intracellular)

410. MNXR64009_i, EC 2.3.1.41
   a cis-delta17-C36:1-[acp] + a malonyl-[acp] <-> a cis-delta19-3-oxo-C38:1-[acp] + CO(2) + holo-[acyl-carrier protein]  (intracellular)

411. MNXR37887_i, EC 3.1.2.14
   H2O + a palmitoyl-[acp] <-> H(+) + palmitate + holo-[acyl-carrier protein]  (intracellular)

412. MNXR64084_i, EC 2.3.1.41
   a cis-delta15-C34:1-[acp] + a malonyl-[acp] <-> a cis-delta17-3-oxo-C36:1-[acp] + CO(2) + holo-[acyl-carrier protein]  (intracellular)

413. MNXR37413_i, EC 2.3.1.41
   a 3-oxo-pimelyl-[acp] methyl ester + CO(2) + holo-[acyl-carrier protein] <-> a glutaryl-[acp] methyl ester + a malonyl-[acp]  (intracellular)

414. MNXR37790_i
   a 3-oxo-petroslinoyl-[acp] + CO(2) + holo-[acyl-carrier protein] <-> a Δ4-hexadecenoyl-[acp] + a malonyl-[acp]  (intracellular)

415. MNXR36778_i, EC 2.3.1.179
   a 3-oxo-cis-vaccenoyl-[acp] + CO(2) + holo-[acyl-carrier protein] <-> a palmitoleoyl-[acp] + a malonyl-[acp]  (intracellular)

416. MNXR47463_i, EC 2.3.1.41
   CO(2) + an acetoacetyl-[acp] + holo-[acyl-carrier protein] <-> acetyl-[acyl-carrier protein] + a malonyl-[acp]  (intracellular)
   Genes: MetaCyc_GIVN_870_MONOMER or MetaCyc_GIVN_2081_MONOMER or MetaCyc_GIVN_2084_MONOMER or MetaCyc_GIVN_3697_MONOMER or MetaCyc_GIVN_3702_MONOMER

417. MNXR24531_i, EC 2.3.1.41
   CoA + CO(2) + a 3-oxo-behenoyl-[acp] <-> icosanoyl-CoA(4-) + a malonyl-[acp]  (intracellular)
   Genes: MetaCyc_GIVN_3959_MONOMER or MetaCyc_GIVN_870_MONOMER or MetaCyc_GIVN_2081_MONOMER or MetaCyc_GIVN_2084_MONOMER or MetaCyc_GIVN_3697_MONOMER or MetaCyc_GIVN_3702_MONOMER

418. MNXR37931_i
   a cis-Δ3-decenoyl-[acp] + a malonyl-[acp] <-> a 3-oxo-cis-Δ5-dodecenoyl-[acp] + CO(2) + holo-[acyl-carrier protein]  (intracellular)
   Genes: MetaCyc_GIVN_3959_MONOMER or MetaCyc_GIVN_870_MONOMER or MetaCyc_GIVN_2081_MONOMER or MetaCyc_GIVN_2084_MONOMER or MetaCyc_GIVN_3697_MONOMER or MetaCyc_GIVN_3702_MONOMER

419. MNXR37889_i, EC 3.1.2.14
   petroselinate + holo-[acyl-carrier protein] <-> a petroselinoyl-[acp] + H2O  (intracellular)

420. MNXR62017_i, EC 2.3.1.39
   H(+) + holo-[acyl-carrier protein] + malonyl-CoA <-> CoA + a malonyl-[acp]  (intracellular)
   Genes: MetaCyc_GIVN_2092_MONOMER or MetaCyc_GIVN_3699_MONOMER

421. MNXR38007_i, EC 2.3.1.51
   1-palmitoyl-sn-glycerol 3-phosphate + a palmitoyl-[acp] <-> dipalmitoyl phosphatidate + holo-[acyl-carrier protein]  (intracellular)

422. MNXR36854_i, EC 3.1.2.14
   H2O + an oleoyl-[acp] <-> oleate + holo-[acyl-carrier protein]  (intracellular)